Vitamin B6 metabolism in Bifidobacterium longum (strain DJO10A)
Subsystem of Path2Models BMID000000140948, a genome-scale metabolic model of Bifidobacterium longum (strain DJO10A). It holds 18 reactions and 11 genes.
The model assigns no subsystems; reactions are grouped by the KEGG pathway of their KEGG reaction, so a group may be only a fragment of its pathway. Arrows are two-way because the pipeline did not curate directions.

1. ATP:pyridoxal 5'-phosphotransferase, EC 2.7.1.35
   H(+) + pyridoxamine 5'-phosphate(1-) + ADP <=> ATP + pyridoxaminium(1+)  (intracellular)
   Genes: BLD_0675 or MetaCyc_GJB4_695_MONOMER

2. pyridoxamine-5'-phosphate phosphohydrolase, EC 3.1.3.74
   H2O + pyridoxamine 5'-phosphate(1-) <=> pyridoxaminium(1+) + phosphate  (intracellular)
   Genes: BLD_0675

3. ATP:pyridoxine 5'-phosphotransferase, EC 2.7.1.-, 2.7.1.35
   H(+) + pyridoxine 5'-phosphate(2-) + ADP <=> ATP + pyridoxine  (intracellular)
   Genes: BLD_0675 or MetaCyc_GJB4_695_MONOMER

4. pyridoxine-5'-phosphate phosphohydrolase, EC 3.1.3.74
   H2O + pyridoxine 5'-phosphate(2-) <=> pyridoxine + phosphate  (intracellular)
   Genes: BLD_0675

5. R07406, EC 1.1.1.262
   2 H(+) + (2S)-2-amino-3-oxo-4-(phosphonatooxy)butanoate <=> 3-ammonio-2-oxopropyl phosphate(1-) + CO(2)  (intracellular)

6. pyridoxine 5'-phosphate synthase, EC 2.6.99.2
   H(+) + 2 H2O + pyridoxine 5'-phosphate(2-) + phosphate <=> 3-ammonio-2-oxopropyl phosphate(1-) + 1-deoxy-D-xylulose 5-phosphate(2-)  (intracellular)

7. Pyridoxamine-5'-phosphate:2-oxoglutarate aminotransferase, EC 2.6.1.54, 4.1.3.38
   pyruvate + pyridoxamine 5'-phosphate(1-) <=> D-alanine zwitterion + pyridoxal 5'-phosphate  (intracellular)
   Genes: MetaCyc_GJB4_813_MONOMER

8. Pyridoxal 5-phosphate synthase, EC 4.3.3.6
   H(+) + pyridoxal 5'-phosphate + 3 H2O + L-glutamate + phosphate <=> D-ribulose 5-phosphate(2-) + L-glutamine zwitterion + D-glyceraldehyde 3-phosphate  (intracellular)
   Genes: BLD_0902 or BLD_0903

9. ATP:pyridoxal 5'-phosphotransferase, EC 2.7.1.35
   H(+) + pyridoxal 5'-phosphate + ADP <=> ATP + pyridoxal  (intracellular)
   Genes: BLD_0675 or MetaCyc_GJB4_695_MONOMER

10. pyridoxal-5'-phosphate phosphohydrolase, EC 3.1.3.74
   pyridoxal + phosphate <=> pyridoxal 5'-phosphate + H2O  (intracellular)
   Genes: BLD_0675

11. Pyridoxamine-5'-phosphate:oxygen oxidoreductase (deaminating), EC 1.4.3.5
   H2O + pyridoxamine 5'-phosphate(1-) + dioxygen <=> NH4(+) + pyridoxal 5'-phosphate + hydrogen peroxide  (intracellular)

12. Pyridoxine 5-phosphate:oxygen oxidoreductase, EC 1.4.3.5
   dioxygen + pyridoxine 5'-phosphate(2-) <=> pyridoxal 5'-phosphate + hydrogen peroxide  (intracellular)

13. Pyridoxal:NAD+ 4-oxidoreductase, EC 1.1.1.107
   H(+) + NADH(2-) + 4-pyridoxolactone <=> pyridoxal + NAD(+)  (intracellular)
   Genes: MetaCyc_GJB4_1350_MONOMER

14. NAD-dependent threonine 4-phosphate dehydrogenase, EC 1.1.1.262
   2 H(+) + NADH(2-) + (2S)-2-amino-3-oxo-4-(phosphonatooxy)butanoate <=> 4-(phosphonooxy)-L-threonine + NAD(+)  (intracellular)

15. 4-phospho-D-erythronate:NAD+ 2-oxidoreductase, EC 1.1.1.290
   H(+) + NADH(2-) + (R)-3-hydroxy-2-oxo-4-(phosphonatoooxy)butanoate <=> 4-O-phosphonato-D-erythronate(3-) + NAD(+)  (intracellular)
   Genes: MetaCyc_GJB4_177_MONOMER

16. D-erythrose 4-phosphate:NAD+ oxidoreductase, EC 1.2.1.72
   H2O + D-erythrose 4-phosphate(2-) + NAD(+) <=> 2 H(+) + NADH(2-) + 4-O-phosphonato-D-erythronate(3-)  (intracellular)
   Genes: MetaCyc_GJB4_238_MONOMER

17. O-Phospho-4-hydroxy-L-threonine phospho-lyase (adding water), EC 4.2.3.1
   H2O + 4-(phosphonooxy)-L-threonine <=> 4-hydroxy-L-threonine + phosphate  (intracellular)
   Genes: BLD_0786

18. O-Phospho-4-hydroxy-L-threonine:2-oxoglutarate aminotransferase, EC 2.6.1.52
   2-oxoglutarate + 4-(phosphonooxy)-L-threonine <=> (R)-3-hydroxy-2-oxo-4-(phosphonatoooxy)butanoate + L-glutamate  (intracellular)
   Genes: BLD_1783 or MetaCyc_GJB4_1847_MONOMER

Genes: BLD_0902, BLD_0903, BLD_0675, MetaCyc_GJB4_695_MONOMER, BLD_0786, BLD_1783, MetaCyc_GJB4_1847_MONOMER, MetaCyc_GJB4_1350_MONOMER, MetaCyc_GJB4_177_MONOMER, MetaCyc_GJB4_238_MONOMER, MetaCyc_GJB4_813_MONOMER